Reactions with no subsystem in Saccharomyces cerevisiae S288C (part 125 of 132)
Subsystem of modelSCE_PH20 (edkerk/pcSecYeastSpecies), a genome-scale metabolic model of Saccharomyces cerevisiae S288C. It holds 21264 reactions and 874 genes.

reaction | equation | compartment | EC | gene rule | PMID
YPL131W_folding_c: YPL131W folding into c | YPL131W_peptide -> YPL131W_folding | cytoplasm | - | - | -
YPL131W_misfold_c: YPL131W Misfolding | YPL131W_folding -> YPL131W_misfolding | cytoplasm | - | - | -
YPL131W_degradation_misfolding_c: YPL131W Misfolding | YPL131W_misfolding -> YPL131W_subunit | cytoplasm | - | - | -
r_YPL131W_subunit_degradation | 386 H2O + 386 ATP + YPL131W_subunit -> 386 H+ + 386 phosphate + 27 L-glutamate + 3 L-methionine + 32 L-alanine + 12 L-glutamine + 386 ADP + 19 L-aspartate + 20 L-glycine + 22 L-arginine + 4 L-asparagine + 16 L-serine + L-cysteine + 6 L-histidine + 14 L-isoleucine + 10 L-proline + 21 L-threonine + 2 L-tryptophan + 17 L-tyrosine + 23 L-leucine + 22 L-lysine + 14 L-phenylalanine + 13 L-valine | cytoplasm | - | - | -
YPL143W_folding_c: YPL143W folding into c | YPL143W_peptide -> YPL143W_folding | cytoplasm | - | - | -
YPL143W_misfold_c: YPL143W Misfolding | YPL143W_folding -> YPL143W_misfolding | cytoplasm | - | - | -
YPL143W_degradation_misfolding_c: YPL143W Misfolding | YPL143W_misfolding -> YPL143W_subunit | cytoplasm | - | - | -
r_YPL143W_subunit_degradation | 139 H2O + 139 ATP + YPL143W_subunit -> 139 H+ + 139 phosphate + 3 L-glutamate + 3 L-methionine + 8 L-alanine + 3 L-glutamine + 139 ADP + L-aspartate + 8 L-glycine + 11 L-arginine + 7 L-asparagine + 9 L-serine + 3 L-histidine + 6 L-isoleucine + 4 L-proline + 5 L-threonine + L-tryptophan + 6 L-tyrosine + 6 L-leucine + 9 L-lysine + 4 L-phenylalanine + 11 L-valine | cytoplasm | - | - | -
YPL169C_folding_c: YPL169C folding into c | YPL169C_peptide -> YPL169C_folding | cytoplasm | - | - | -
YPL169C_misfold_c: YPL169C Misfolding | YPL169C_folding -> YPL169C_misfolding | cytoplasm | - | - | -
YPL169C_degradation_misfolding_c: YPL169C Misfolding | YPL169C_misfolding -> YPL169C_subunit | cytoplasm | - | - | -
r_YPL169C_subunit_degradation | 778 H2O + 778 ATP + YPL169C_subunit -> 778 H+ + 778 phosphate + 28 L-glutamate + 22 L-methionine + 35 L-alanine + 42 L-glutamine + 778 ADP + 21 L-aspartate + 26 L-glycine + 22 L-arginine + 53 L-asparagine + 59 L-serine + L-cysteine + 8 L-histidine + 34 L-isoleucine + 33 L-proline + 35 L-threonine + 7 L-tryptophan + 16 L-tyrosine + 58 L-leucine + 36 L-lysine + 28 L-phenylalanine + 36 L-valine | cytoplasm | - | - | -
YPL198W_folding_c: YPL198W folding into c | YPL198W_peptide -> YPL198W_folding | cytoplasm | - | - | -
YPL198W_misfold_c: YPL198W Misfolding | YPL198W_folding -> YPL198W_misfolding | cytoplasm | - | - | -
YPL198W_degradation_misfolding_c: YPL198W Misfolding | YPL198W_misfolding -> YPL198W_subunit | cytoplasm | - | - | -
r_YPL198W_subunit_degradation | 317 H2O + 317 ATP + YPL198W_subunit -> 317 H+ + 317 phosphate + 16 L-glutamate + 3 L-methionine + 23 L-alanine + 12 L-glutamine + 317 ADP + 4 L-aspartate + 15 L-glycine + 15 L-arginine + 14 L-asparagine + 11 L-serine + 4 L-histidine + 22 L-isoleucine + 11 L-proline + 11 L-threonine + 2 L-tryptophan + 10 L-tyrosine + 20 L-leucine + 29 L-lysine + 10 L-phenylalanine + 13 L-valine | cytoplasm | - | - | -
YPL211W_folding_c: YPL211W folding into c | YPL211W_peptide -> YPL211W_folding | cytoplasm | - | - | -
YPL211W_misfold_c: YPL211W Misfolding | YPL211W_folding -> YPL211W_misfolding | cytoplasm | - | - | -
YPL211W_degradation_misfolding_c: YPL211W Misfolding | YPL211W_misfolding -> YPL211W_subunit | cytoplasm | - | - | -
r_YPL211W_subunit_degradation | 235 H2O + 235 ATP + YPL211W_subunit -> 235 H+ + 235 phosphate + 10 L-glutamate + 7 L-methionine + 12 L-alanine + 4 L-glutamine + 235 ADP + 9 L-aspartate + 13 L-glycine + 9 L-arginine + 7 L-asparagine + 9 L-serine + L-cysteine + 7 L-histidine + 10 L-isoleucine + 8 L-proline + 11 L-threonine + L-tryptophan + 6 L-tyrosine + 17 L-leucine + 15 L-lysine + 10 L-phenylalanine + 16 L-valine | cytoplasm | - | - | -
YPL217C_folding_c: YPL217C folding into c | YPL217C_peptide -> YPL217C_folding | cytoplasm | - | - | -
YPL217C_misfold_c: YPL217C Misfolding | YPL217C_folding -> YPL217C_misfolding | cytoplasm | - | - | -
YPL217C_degradation_misfolding_c: YPL217C Misfolding | YPL217C_misfolding -> YPL217C_subunit | cytoplasm | - | - | -
r_YPL217C_subunit_degradation | 1537 H2O + 1537 ATP + YPL217C_subunit -> 1537 H+ + 1537 phosphate + 118 L-glutamate + 34 L-methionine + 69 L-alanine + 41 L-glutamine + 1537 ADP + 88 L-aspartate + 75 L-glycine + 75 L-arginine + 51 L-asparagine + 62 L-serine + 6 L-cysteine + 23 L-histidine + 63 L-isoleucine + 54 L-proline + 66 L-threonine + 11 L-tryptophan + 29 L-tyrosine + 82 L-leucine + 123 L-lysine + 53 L-phenylalanine + 61 L-valine | cytoplasm | - | - | -
YPL220W_folding_c: YPL220W folding into c | YPL220W_peptide -> YPL220W_folding | cytoplasm | - | - | -
YPL220W_misfold_c: YPL220W Misfolding | YPL220W_folding -> YPL220W_misfolding | cytoplasm | - | - | -
YPL220W_degradation_misfolding_c: YPL220W Misfolding | YPL220W_misfolding -> YPL220W_subunit | cytoplasm | - | - | -
r_YPL220W_subunit_degradation | 282 H2O + 282 ATP + YPL220W_subunit -> 282 H+ + 282 phosphate + 9 L-glutamate + 7 L-methionine + 9 L-alanine + 8 L-glutamine + 282 ADP + 12 L-aspartate + 10 L-glycine + 9 L-arginine + 14 L-asparagine + 19 L-serine + 4 L-cysteine + 2 L-histidine + 8 L-isoleucine + 9 L-proline + 6 L-threonine + L-tryptophan + 5 L-tyrosine + 25 L-leucine + 28 L-lysine + 10 L-phenylalanine + 23 L-valine | cytoplasm | - | - | -
YPL249C_A_folding_c: YPL249C_A folding into c | YPL249C_A_peptide -> YPL249C_A_folding | cytoplasm | - | - | -
YPL249C_A_misfold_c: YPL249C_A Misfolding | YPL249C_A_folding -> YPL249C_A_misfolding | cytoplasm | - | - | -
YPL249C_A_degradation_misfolding_c: YPL249C_A Misfolding | YPL249C_A_misfolding -> YPL249C_A_subunit | cytoplasm | - | - | -
r_YPL249C_A_subunit_degradation | 130 H2O + 130 ATP + YPL249C_A_subunit -> 130 H+ + 130 phosphate + 5 L-glutamate + 4 L-methionine + 12 L-alanine + L-glutamine + 130 ADP + L-aspartate + 7 L-glycine + 12 L-arginine + 5 L-asparagine + 7 L-serine + L-histidine + 8 L-isoleucine + 3 L-proline + 5 L-threonine + 2 L-tyrosine + 6 L-leucine + 14 L-lysine + 2 L-phenylalanine + 6 L-valine | cytoplasm | - | - | -
YPR016C_folding_c: YPR016C folding into c | YPR016C_peptide -> YPR016C_folding | cytoplasm | - | - | -
YPR016C_misfold_c: YPR016C Misfolding | YPR016C_folding -> YPR016C_misfolding | cytoplasm | - | - | -
YPR016C_degradation_misfolding_c: YPR016C Misfolding | YPR016C_misfolding -> YPR016C_subunit | cytoplasm | - | - | -
r_YPR016C_subunit_degradation | 318 H2O + 318 ATP + YPR016C_subunit -> 318 H+ + 318 phosphate + 18 L-glutamate + 4 L-methionine + 14 L-alanine + 13 L-glutamine + 318 ADP + 12 L-aspartate + 20 L-glycine + 13 L-arginine + 13 L-asparagine + 22 L-serine + 4 L-cysteine + 4 L-histidine + 16 L-isoleucine + 8 L-proline + 20 L-threonine + 6 L-tyrosine + 26 L-leucine + 2 L-lysine + 6 L-phenylalanine + 25 L-valine | cytoplasm | - | - | -
YPR043W_folding_c: YPR043W folding into c | YPR043W_peptide -> YPR043W_folding | cytoplasm | - | - | -
YPR043W_misfold_c: YPR043W Misfolding | YPR043W_folding -> YPR043W_misfolding | cytoplasm | - | - | -
YPR043W_degradation_misfolding_c: YPR043W Misfolding | YPR043W_misfolding -> YPR043W_subunit | cytoplasm | - | - | -
r_YPR043W_subunit_degradation | 119 H2O + 119 ATP + YPR043W_subunit -> 119 H+ + 119 phosphate + 3 L-glutamate + 3 L-methionine + 11 L-alanine + 3 L-glutamine + 119 ADP + L-aspartate + 9 L-glycine + 10 L-arginine + 6 L-serine + 5 L-cysteine + L-histidine + 4 L-isoleucine + 9 L-threonine + L-tryptophan + 4 L-tyrosine + 3 L-leucine + 11 L-lysine + L-phenylalanine + 8 L-valine | cytoplasm | - | - | -
YPR102C_folding_c: YPR102C folding into c | YPR102C_peptide -> YPR102C_folding | cytoplasm | - | - | -
YPR102C_misfold_c: YPR102C Misfolding | YPR102C_folding -> YPR102C_misfolding | cytoplasm | - | - | -
YPR102C_degradation_misfolding_c: YPR102C Misfolding | YPR102C_misfolding -> YPR102C_subunit | cytoplasm | - | - | -
r_YPR102C_subunit_degradation | 226 H2O + 226 ATP + YPR102C_subunit -> 226 H+ + 226 phosphate + 10 L-glutamate + 5 L-methionine + 9 L-alanine + 6 L-glutamine + 226 ADP + 11 L-aspartate + 15 L-glycine + 16 L-arginine + 7 L-asparagine + 10 L-serine + L-cysteine + 3 L-histidine + 10 L-isoleucine + 5 L-proline + 11 L-threonine + L-tryptophan + 5 L-tyrosine + 11 L-leucine + 17 L-lysine + 7 L-phenylalanine + 15 L-valine | cytoplasm | - | - | -
YPR103W_folding_c: YPR103W folding into c | YPR103W_peptide -> YPR103W_folding | cytoplasm | - | - | -
YPR103W_misfold_c: YPR103W Misfolding | YPR103W_folding -> YPR103W_misfolding | cytoplasm | - | - | -
YPR103W_degradation_misfolding_c: YPR103W Misfolding | YPR103W_misfolding -> YPR103W_subunit | cytoplasm | - | - | -
r_YPR103W_subunit_degradation | 373 H2O + 373 ATP + YPR103W_subunit -> 373 H+ + 373 phosphate + 15 L-glutamate + 5 L-methionine + 25 L-alanine + 13 L-glutamine + 373 ADP + 17 L-aspartate + 27 L-glycine + 13 L-arginine + 12 L-asparagine + 22 L-serine + 5 L-cysteine + 7 L-histidine + 16 L-isoleucine + 8 L-proline + 16 L-threonine + 6 L-tryptophan + 12 L-tyrosine + 23 L-leucine + 14 L-lysine + 12 L-phenylalanine + 20 L-valine | cytoplasm | - | - | -
YPR108W_folding_c: YPR108W folding into c | YPR108W_peptide -> YPR108W_folding | cytoplasm | - | - | -
YPR108W_misfold_c: YPR108W Misfolding | YPR108W_folding -> YPR108W_misfolding | cytoplasm | - | - | -
YPR108W_degradation_misfolding_c: YPR108W Misfolding | YPR108W_misfolding -> YPR108W_subunit | cytoplasm | - | - | -
r_YPR108W_subunit_degradation | 557 H2O + 557 ATP + YPR108W_subunit -> 557 H+ + 557 phosphate + 42 L-glutamate + 7 L-methionine + 32 L-alanine + 16 L-glutamine + 557 ADP + 24 L-aspartate + 18 L-glycine + 16 L-arginine + 23 L-asparagine + 33 L-serine + 5 L-cysteine + 4 L-histidine + 22 L-isoleucine + 8 L-proline + 21 L-threonine + 3 L-tryptophan + 26 L-tyrosine + 50 L-leucine + 38 L-lysine + 14 L-phenylalanine + 28 L-valine | cytoplasm | - | - | -
YPR132W_folding_c: YPR132W folding into c | YPR132W_peptide -> YPR132W_folding | cytoplasm | - | - | -
YPR132W_misfold_c: YPR132W Misfolding | YPR132W_folding -> YPR132W_misfolding | cytoplasm | - | - | -
YPR132W_degradation_misfolding_c: YPR132W Misfolding | YPR132W_misfolding -> YPR132W_subunit | cytoplasm | - | - | -
r_YPR132W_subunit_degradation | 188 H2O + 188 ATP + YPR132W_subunit -> 188 H+ + 188 phosphate + 7 L-glutamate + 2 L-methionine + 9 L-alanine + 2 L-glutamine + 188 ADP + 4 L-aspartate + 16 L-glycine + 12 L-arginine + 10 L-asparagine + 10 L-serine + 2 L-cysteine + 2 L-histidine + 5 L-isoleucine + 6 L-proline + 2 L-threonine + 2 L-tryptophan + L-tyrosine + 13 L-leucine + 22 L-lysine + 6 L-phenylalanine + 13 L-valine | cytoplasm | - | - | -
r_YAL025C_peptide_translation | 1230 H2O + 615 ATP + 615 GTP + 21 Ala-tRNA(Ala) + 20 Arg-tRNA(Arg) + 14 Asn-tRNA(Asn) + 22 Asp-tRNA(Asp) + 6 Cys-tRNA(Cys) + 14 Gln-tRNA(Gln) + 45 Glu-tRNA(Glu) + 11 Gly-tRNA(Gly) + 7 His-tRNA(His) + 10 Ile-tRNA(Ile) + 18 Leu-tRNA(Leu) + 32 Lys-tRNA(Lys) + 7 Met-tRNA(Met) + 5 Phe-tRNA(Phe) + 7 Pro-tRNA(Pro) + 23 Ser-tRNA(Ser) + 11 Thr-tRNA(Thr) + 6 Trp-tRNA(Trp) + 10 Tyr-tRNA(Tyr) + 18 Val-tRNA(Val) -> 1230 H+ + 1230 phosphate + 615 ADP + 615 GDP + 21 tRNA(Ala) + 20 tRNA(Arg) + 14 tRNA(Asn) + 22 tRNA(Asp) + 6 tRNA(Cys) + 14 tRNA(Gln) + 45 tRNA(Glu) + 11 tRNA(Gly) + 7 tRNA(His) + 10 tRNA(Ile) + 18 tRNA(Leu) + 32 tRNA(Lys) + 7 tRNA(Met) + 5 tRNA(Phe) + 7 tRNA(Pro) + 23 tRNA(Ser) + 11 tRNA(Thr) + 6 tRNA(Trp) + 10 tRNA(Tyr) + 18 tRNA(Val) + YAL025C_peptide | cytoplasm | - | - | -
r_YBL004W_peptide_translation | 9978 H2O + 4989 ATP + 4989 GTP + 115 Ala-tRNA(Ala) + 121 Arg-tRNA(Arg) + 138 Asn-tRNA(Asn) + 139 Asp-tRNA(Asp) + 19 Cys-tRNA(Cys) + 84 Gln-tRNA(Gln) + 173 Glu-tRNA(Glu) + 71 Gly-tRNA(Gly) + 55 His-tRNA(His) + 189 Ile-tRNA(Ile) + 331 Leu-tRNA(Leu) + 179 Lys-tRNA(Lys) + 53 Met-tRNA(Met) + 132 Phe-tRNA(Phe) + 70 Pro-tRNA(Pro) + 232 Ser-tRNA(Ser) + 137 Thr-tRNA(Thr) + 22 Trp-tRNA(Trp) + 92 Tyr-tRNA(Tyr) + 142 Val-tRNA(Val) -> 9978 H+ + 9978 phosphate + 4989 ADP + 4989 GDP + 115 tRNA(Ala) + 121 tRNA(Arg) + 138 tRNA(Asn) + 139 tRNA(Asp) + 19 tRNA(Cys) + 84 tRNA(Gln) + 173 tRNA(Glu) + 71 tRNA(Gly) + 55 tRNA(His) + 189 tRNA(Ile) + 331 tRNA(Leu) + 179 tRNA(Lys) + 53 tRNA(Met) + 132 tRNA(Phe) + 70 tRNA(Pro) + 232 tRNA(Ser) + 137 tRNA(Thr) + 22 tRNA(Trp) + 92 tRNA(Tyr) + 142 tRNA(Val) + YBL004W_peptide | cytoplasm | - | - | -
r_YBL027W_peptide_translation | 762 H2O + 381 ATP + 381 GTP + 26 Ala-tRNA(Ala) + 28 Arg-tRNA(Arg) + 8 Asn-tRNA(Asn) + 7 Asp-tRNA(Asp) + 7 Gln-tRNA(Gln) + 12 Glu-tRNA(Glu) + 9 Gly-tRNA(Gly) + 7 His-tRNA(His) + 7 Ile-tRNA(Ile) + 16 Leu-tRNA(Leu) + 23 Lys-tRNA(Lys) + 2 Met-tRNA(Met) + Phe-tRNA(Phe) + 2 Pro-tRNA(Pro) + 9 Ser-tRNA(Ser) + 6 Thr-tRNA(Thr) + 2 Trp-tRNA(Trp) + 4 Tyr-tRNA(Tyr) + 14 Val-tRNA(Val) -> 762 H+ + 762 phosphate + 381 ADP + 381 GDP + 26 tRNA(Ala) + 28 tRNA(Arg) + 8 tRNA(Asn) + 7 tRNA(Asp) + 7 tRNA(Gln) + 12 tRNA(Glu) + 9 tRNA(Gly) + 7 tRNA(His) + 7 tRNA(Ile) + 16 tRNA(Leu) + 23 tRNA(Lys) + 2 tRNA(Met) + tRNA(Phe) + 2 tRNA(Pro) + 9 tRNA(Ser) + 6 tRNA(Thr) + 2 tRNA(Trp) + 4 tRNA(Tyr) + 14 tRNA(Val) + YBL027W_peptide | cytoplasm | - | - | -
r_YBL041W_peptide_translation | 970 H2O + 485 ATP + 485 GTP + 19 Ala-tRNA(Ala) + 11 Arg-tRNA(Arg) + 15 Asn-tRNA(Asn) + 18 Asp-tRNA(Asp) + 2 Cys-tRNA(Cys) + 6 Gln-tRNA(Gln) + 15 Glu-tRNA(Glu) + 21 Gly-tRNA(Gly) + 6 His-tRNA(His) + 16 Ile-tRNA(Ile) + 15 Leu-tRNA(Leu) + 17 Lys-tRNA(Lys) + 4 Met-tRNA(Met) + 13 Phe-tRNA(Phe) + 8 Pro-tRNA(Pro) + 16 Ser-tRNA(Ser) + 10 Thr-tRNA(Thr) + Trp-tRNA(Trp) + 13 Tyr-tRNA(Tyr) + 16 Val-tRNA(Val) -> 970 H+ + 970 phosphate + 485 ADP + 485 GDP + 19 tRNA(Ala) + 11 tRNA(Arg) + 15 tRNA(Asn) + 18 tRNA(Asp) + 2 tRNA(Cys) + 6 tRNA(Gln) + 15 tRNA(Glu) + 21 tRNA(Gly) + 6 tRNA(His) + 16 tRNA(Ile) + 15 tRNA(Leu) + 17 tRNA(Lys) + 4 tRNA(Met) + 13 tRNA(Phe) + 8 tRNA(Pro) + 16 tRNA(Ser) + 10 tRNA(Thr) + tRNA(Trp) + 13 tRNA(Tyr) + 16 tRNA(Val) + YBL041W_peptide | cytoplasm | - | - | -
r_YBL072C_peptide_translation | 806 H2O + 403 ATP + 403 GTP + 23 Ala-tRNA(Ala) + 22 Arg-tRNA(Arg) + 8 Asn-tRNA(Asn) + 3 Asp-tRNA(Asp) + 2 Cys-tRNA(Cys) + 7 Gln-tRNA(Gln) + 14 Glu-tRNA(Glu) + 16 Gly-tRNA(Gly) + 4 His-tRNA(His) + 11 Ile-tRNA(Ile) + 10 Leu-tRNA(Leu) + 22 Lys-tRNA(Lys) + 2 Met-tRNA(Met) + 7 Phe-tRNA(Phe) + 4 Pro-tRNA(Pro) + 17 Ser-tRNA(Ser) + 12 Thr-tRNA(Thr) + 3 Trp-tRNA(Trp) + 6 Tyr-tRNA(Tyr) + 8 Val-tRNA(Val) -> 806 H+ + 806 phosphate + 403 ADP + 403 GDP + 23 tRNA(Ala) + 22 tRNA(Arg) + 8 tRNA(Asn) + 3 tRNA(Asp) + 2 tRNA(Cys) + 7 tRNA(Gln) + 14 tRNA(Glu) + 16 tRNA(Gly) + 4 tRNA(His) + 11 tRNA(Ile) + 10 tRNA(Leu) + 22 tRNA(Lys) + 2 tRNA(Met) + 7 tRNA(Phe) + 4 tRNA(Pro) + 17 tRNA(Ser) + 12 tRNA(Thr) + 3 tRNA(Trp) + 6 tRNA(Tyr) + 8 tRNA(Val) + YBL072C_peptide | cytoplasm | - | - | -
r_YBL087C_peptide_translation | 554 H2O + 277 ATP + 277 GTP + 15 Ala-tRNA(Ala) + 10 Arg-tRNA(Arg) + 8 Asn-tRNA(Asn) + 5 Asp-tRNA(Asp) + 2 Cys-tRNA(Cys) + 2 Gln-tRNA(Gln) + 4 Glu-tRNA(Glu) + 17 Gly-tRNA(Gly) + 7 Ile-tRNA(Ile) + 9 Leu-tRNA(Leu) + 11 Lys-tRNA(Lys) + 7 Met-tRNA(Met) + 3 Phe-tRNA(Phe) + 7 Pro-tRNA(Pro) + 10 Ser-tRNA(Ser) + 3 Thr-tRNA(Thr) + 2 Trp-tRNA(Trp) + 2 Tyr-tRNA(Tyr) + 14 Val-tRNA(Val) -> 554 H+ + 554 phosphate + 277 ADP + 277 GDP + 15 tRNA(Ala) + 10 tRNA(Arg) + 8 tRNA(Asn) + 5 tRNA(Asp) + 2 tRNA(Cys) + 2 tRNA(Gln) + 4 tRNA(Glu) + 17 tRNA(Gly) + 7 tRNA(Ile) + 9 tRNA(Leu) + 11 tRNA(Lys) + 7 tRNA(Met) + 3 tRNA(Phe) + 7 tRNA(Pro) + 10 tRNA(Ser) + 3 tRNA(Thr) + 2 tRNA(Trp) + 2 tRNA(Tyr) + 14 tRNA(Val) + YBL087C_peptide | cytoplasm | - | - | -
r_YBL092W_peptide_translation | 526 H2O + 263 ATP + 263 GTP + 12 Ala-tRNA(Ala) + 11 Arg-tRNA(Arg) + 7 Asn-tRNA(Asn) + 3 Asp-tRNA(Asp) + 2 Gln-tRNA(Gln) + 4 Glu-tRNA(Glu) + 7 Gly-tRNA(Gly) + 8 His-tRNA(His) + 8 Ile-tRNA(Ile) + 9 Leu-tRNA(Leu) + 19 Lys-tRNA(Lys) + 3 Met-tRNA(Met) + 4 Phe-tRNA(Phe) + 5 Pro-tRNA(Pro) + 8 Ser-tRNA(Ser) + 8 Thr-tRNA(Thr) + Trp-tRNA(Trp) + 3 Tyr-tRNA(Tyr) + 9 Val-tRNA(Val) -> 526 H+ + 526 phosphate + 263 ADP + 263 GDP + 12 tRNA(Ala) + 11 tRNA(Arg) + 7 tRNA(Asn) + 3 tRNA(Asp) + 2 tRNA(Gln) + 4 tRNA(Glu) + 7 tRNA(Gly) + 8 tRNA(His) + 8 tRNA(Ile) + 9 tRNA(Leu) + 19 tRNA(Lys) + 3 tRNA(Met) + 4 tRNA(Phe) + 5 tRNA(Pro) + 8 tRNA(Ser) + 8 tRNA(Thr) + tRNA(Trp) + 3 tRNA(Tyr) + 9 tRNA(Val) + YBL092W_peptide | cytoplasm | - | - | -
r_YBR031W_peptide_translation | 1454 H2O + 727 ATP + 727 GTP + 45 Ala-tRNA(Ala) + 25 Arg-tRNA(Arg) + 16 Asn-tRNA(Asn) + 7 Asp-tRNA(Asp) + Cys-tRNA(Cys) + 12 Gln-tRNA(Gln) + 16 Glu-tRNA(Glu) + 28 Gly-tRNA(Gly) + 10 His-tRNA(His) + 15 Ile-tRNA(Ile) + 28 Leu-tRNA(Leu) + 32 Lys-tRNA(Lys) + 4 Met-tRNA(Met) + 8 Phe-tRNA(Phe) + 17 Pro-tRNA(Pro) + 25 Ser-tRNA(Ser) + 28 Thr-tRNA(Thr) + 6 Trp-tRNA(Trp) + 6 Tyr-tRNA(Tyr) + 34 Val-tRNA(Val) -> 1454 H+ + 1454 phosphate + 727 ADP + 727 GDP + 45 tRNA(Ala) + 25 tRNA(Arg) + 16 tRNA(Asn) + 7 tRNA(Asp) + tRNA(Cys) + 12 tRNA(Gln) + 16 tRNA(Glu) + 28 tRNA(Gly) + 10 tRNA(His) + 15 tRNA(Ile) + 28 tRNA(Leu) + 32 tRNA(Lys) + 4 tRNA(Met) + 8 tRNA(Phe) + 17 tRNA(Pro) + 25 tRNA(Ser) + 28 tRNA(Thr) + 6 tRNA(Trp) + 6 tRNA(Tyr) + 34 tRNA(Val) + YBR031W_peptide | cytoplasm | - | - | -
r_YBR048W_peptide_translation | 630 H2O + 315 ATP + 315 GTP + 10 Ala-tRNA(Ala) + 12 Arg-tRNA(Arg) + 7 Asn-tRNA(Asn) + 2 Asp-tRNA(Asp) + 2 Cys-tRNA(Cys) + 6 Gln-tRNA(Gln) + 4 Glu-tRNA(Glu) + 9 Gly-tRNA(Gly) + 5 His-tRNA(His) + 10 Ile-tRNA(Ile) + 5 Leu-tRNA(Leu) + 20 Lys-tRNA(Lys) + 3 Met-tRNA(Met) + 8 Phe-tRNA(Phe) + 8 Pro-tRNA(Pro) + 9 Ser-tRNA(Ser) + 13 Thr-tRNA(Thr) + Trp-tRNA(Trp) + 6 Tyr-tRNA(Tyr) + 17 Val-tRNA(Val) -> 630 H+ + 630 phosphate + 315 ADP + 315 GDP + 10 tRNA(Ala) + 12 tRNA(Arg) + 7 tRNA(Asn) + 2 tRNA(Asp) + 2 tRNA(Cys) + 6 tRNA(Gln) + 4 tRNA(Glu) + 9 tRNA(Gly) + 5 tRNA(His) + 10 tRNA(Ile) + 5 tRNA(Leu) + 20 tRNA(Lys) + 3 tRNA(Met) + 8 tRNA(Phe) + 8 tRNA(Pro) + 9 tRNA(Ser) + 13 tRNA(Thr) + tRNA(Trp) + 6 tRNA(Tyr) + 17 tRNA(Val) + YBR048W_peptide | cytoplasm | - | - | -
r_YBR082C_peptide_translation | 598 H2O + 299 ATP + 299 GTP + 12 Ala-tRNA(Ala) + 4 Arg-tRNA(Arg) + 5 Asn-tRNA(Asn) + 12 Asp-tRNA(Asp) + 3 Cys-tRNA(Cys) + 2 Gln-tRNA(Gln) + 5 Glu-tRNA(Glu) + 6 Gly-tRNA(Gly) + 4 His-tRNA(His) + 11 Ile-tRNA(Ile) + 13 Leu-tRNA(Leu) + 11 Lys-tRNA(Lys) + 3 Met-tRNA(Met) + 5 Phe-tRNA(Phe) + 15 Pro-tRNA(Pro) + 14 Ser-tRNA(Ser) + 9 Thr-tRNA(Thr) + 3 Trp-tRNA(Trp) + 7 Tyr-tRNA(Tyr) + 5 Val-tRNA(Val) -> 598 H+ + 598 phosphate + 299 ADP + 299 GDP + 12 tRNA(Ala) + 4 tRNA(Arg) + 5 tRNA(Asn) + 12 tRNA(Asp) + 3 tRNA(Cys) + 2 tRNA(Gln) + 5 tRNA(Glu) + 6 tRNA(Gly) + 4 tRNA(His) + 11 tRNA(Ile) + 13 tRNA(Leu) + 11 tRNA(Lys) + 3 tRNA(Met) + 5 tRNA(Phe) + 15 tRNA(Pro) + 14 tRNA(Ser) + 9 tRNA(Thr) + 3 tRNA(Trp) + 7 tRNA(Tyr) + 5 tRNA(Val) + YBR082C_peptide | cytoplasm | - | - | -
r_YBR084C_A_peptide_translation | 762 H2O + 381 ATP + 381 GTP + 26 Ala-tRNA(Ala) + 28 Arg-tRNA(Arg) + 8 Asn-tRNA(Asn) + 7 Asp-tRNA(Asp) + 7 Gln-tRNA(Gln) + 12 Glu-tRNA(Glu) + 9 Gly-tRNA(Gly) + 7 His-tRNA(His) + 7 Ile-tRNA(Ile) + 16 Leu-tRNA(Leu) + 23 Lys-tRNA(Lys) + 2 Met-tRNA(Met) + Phe-tRNA(Phe) + 2 Pro-tRNA(Pro) + 9 Ser-tRNA(Ser) + 6 Thr-tRNA(Thr) + 2 Trp-tRNA(Trp) + 4 Tyr-tRNA(Tyr) + 14 Val-tRNA(Val) -> 762 H+ + 762 phosphate + 381 ADP + 381 GDP + 26 tRNA(Ala) + 28 tRNA(Arg) + 8 tRNA(Asn) + 7 tRNA(Asp) + 7 tRNA(Gln) + 12 tRNA(Glu) + 9 tRNA(Gly) + 7 tRNA(His) + 7 tRNA(Ile) + 16 tRNA(Leu) + 23 tRNA(Lys) + 2 tRNA(Met) + tRNA(Phe) + 2 tRNA(Pro) + 9 tRNA(Ser) + 6 tRNA(Thr) + 2 tRNA(Trp) + 4 tRNA(Tyr) + 14 tRNA(Val) + YBR084C_A_peptide | cytoplasm | - | - | -
r_YBR142W_peptide_translation | 3098 H2O + 1549 ATP + 1549 GTP + 31 Ala-tRNA(Ala) + 35 Arg-tRNA(Arg) + 47 Asn-tRNA(Asn) + 60 Asp-tRNA(Asp) + 5 Cys-tRNA(Cys) + 32 Gln-tRNA(Gln) + 51 Glu-tRNA(Glu) + 36 Gly-tRNA(Gly) + 15 His-tRNA(His) + 57 Ile-tRNA(Ile) + 81 Leu-tRNA(Leu) + 81 Lys-tRNA(Lys) + 12 Met-tRNA(Met) + 23 Phe-tRNA(Phe) + 30 Pro-tRNA(Pro) + 74 Ser-tRNA(Ser) + 42 Thr-tRNA(Thr) + 5 Trp-tRNA(Trp) + 12 Tyr-tRNA(Tyr) + 45 Val-tRNA(Val) -> 3098 H+ + 3098 phosphate + 1549 ADP + 1549 GDP + 31 tRNA(Ala) + 35 tRNA(Arg) + 47 tRNA(Asn) + 60 tRNA(Asp) + 5 tRNA(Cys) + 32 tRNA(Gln) + 51 tRNA(Glu) + 36 tRNA(Gly) + 15 tRNA(His) + 57 tRNA(Ile) + 81 tRNA(Leu) + 81 tRNA(Lys) + 12 tRNA(Met) + 23 tRNA(Phe) + 30 tRNA(Pro) + 74 tRNA(Ser) + 42 tRNA(Thr) + 5 tRNA(Trp) + 12 tRNA(Tyr) + 45 tRNA(Val) + YBR142W_peptide | cytoplasm | - | - | -
r_YBR181C_peptide_translation | 950 H2O + 475 ATP + 475 GTP + 18 Ala-tRNA(Ala) + 28 Arg-tRNA(Arg) + 7 Asn-tRNA(Asn) + 12 Asp-tRNA(Asp) + Cys-tRNA(Cys) + 12 Gln-tRNA(Gln) + 17 Glu-tRNA(Glu) + 17 Gly-tRNA(Gly) + 2 His-tRNA(His) + 12 Ile-tRNA(Ile) + 20 Leu-tRNA(Leu) + 28 Lys-tRNA(Lys) + 3 Met-tRNA(Met) + 9 Phe-tRNA(Phe) + 9 Pro-tRNA(Pro) + 9 Ser-tRNA(Ser) + 10 Thr-tRNA(Thr) + 5 Tyr-tRNA(Tyr) + 18 Val-tRNA(Val) -> 950 H+ + 950 phosphate + 475 ADP + 475 GDP + 18 tRNA(Ala) + 28 tRNA(Arg) + 7 tRNA(Asn) + 12 tRNA(Asp) + tRNA(Cys) + 12 tRNA(Gln) + 17 tRNA(Glu) + 17 tRNA(Gly) + 2 tRNA(His) + 12 tRNA(Ile) + 20 tRNA(Leu) + 28 tRNA(Lys) + 3 tRNA(Met) + 9 tRNA(Phe) + 9 tRNA(Pro) + 9 tRNA(Ser) + 10 tRNA(Thr) + 5 tRNA(Tyr) + 18 tRNA(Val) + YBR181C_peptide | cytoplasm | - | - | -
r_YBR189W_peptide_translation | 786 H2O + 393 ATP + 393 GTP + 20 Ala-tRNA(Ala) + 24 Arg-tRNA(Arg) + 4 Asn-tRNA(Asn) + 10 Asp-tRNA(Asp) + 5 Gln-tRNA(Gln) + 17 Glu-tRNA(Glu) + 10 Gly-tRNA(Gly) + 4 His-tRNA(His) + 9 Ile-tRNA(Ile) + 20 Leu-tRNA(Leu) + 17 Lys-tRNA(Lys) + 3 Met-tRNA(Met) + 7 Phe-tRNA(Phe) + 9 Pro-tRNA(Pro) + 12 Ser-tRNA(Ser) + 7 Thr-tRNA(Thr) + 6 Tyr-tRNA(Tyr) + 12 Val-tRNA(Val) -> 786 H+ + 786 phosphate + 393 ADP + 393 GDP + 20 tRNA(Ala) + 24 tRNA(Arg) + 4 tRNA(Asn) + 10 tRNA(Asp) + 5 tRNA(Gln) + 17 tRNA(Glu) + 10 tRNA(Gly) + 4 tRNA(His) + 9 tRNA(Ile) + 20 tRNA(Leu) + 17 tRNA(Lys) + 3 tRNA(Met) + 7 tRNA(Phe) + 9 tRNA(Pro) + 12 tRNA(Ser) + 7 tRNA(Thr) + 6 tRNA(Tyr) + 12 tRNA(Val) + YBR189W_peptide | cytoplasm | - | - | -
r_YBR191W_peptide_translation | 646 H2O + 323 ATP + 323 GTP + 11 Ala-tRNA(Ala) + 14 Arg-tRNA(Arg) + 7 Asn-tRNA(Asn) + 3 Asp-tRNA(Asp) + Cys-tRNA(Cys) + 9 Gln-tRNA(Gln) + 8 Glu-tRNA(Glu) + 12 Gly-tRNA(Gly) + 6 His-tRNA(His) + 8 Ile-tRNA(Ile) + 8 Leu-tRNA(Leu) + 17 Lys-tRNA(Lys) + 5 Met-tRNA(Met) + 5 Phe-tRNA(Phe) + 6 Pro-tRNA(Pro) + 9 Ser-tRNA(Ser) + 7 Thr-tRNA(Thr) + 8 Tyr-tRNA(Tyr) + 17 Val-tRNA(Val) -> 646 H+ + 646 phosphate + 323 ADP + 323 GDP + 11 tRNA(Ala) + 14 tRNA(Arg) + 7 tRNA(Asn) + 3 tRNA(Asp) + tRNA(Cys) + 9 tRNA(Gln) + 8 tRNA(Glu) + 12 tRNA(Gly) + 6 tRNA(His) + 8 tRNA(Ile) + 8 tRNA(Leu) + 17 tRNA(Lys) + 5 tRNA(Met) + 5 tRNA(Phe) + 6 tRNA(Pro) + 9 tRNA(Ser) + 7 tRNA(Thr) + 8 tRNA(Tyr) + 17 tRNA(Val) + YBR191W_peptide | cytoplasm | - | - | -
r_YBR247C_peptide_translation | 1938 H2O + 969 ATP + 969 GTP + 39 Ala-tRNA(Ala) + 24 Arg-tRNA(Arg) + 21 Asn-tRNA(Asn) + 42 Asp-tRNA(Asp) + 2 Cys-tRNA(Cys) + 19 Gln-tRNA(Gln) + 49 Glu-tRNA(Glu) + 20 Gly-tRNA(Gly) + 9 His-tRNA(His) + 27 Ile-tRNA(Ile) + 43 Leu-tRNA(Leu) + 38 Lys-tRNA(Lys) + 8 Met-tRNA(Met) + 23 Phe-tRNA(Phe) + 18 Pro-tRNA(Pro) + 34 Ser-tRNA(Ser) + 22 Thr-tRNA(Thr) + 4 Trp-tRNA(Trp) + 17 Tyr-tRNA(Tyr) + 25 Val-tRNA(Val) -> 1938 H+ + 1938 phosphate + 969 ADP + 969 GDP + 39 tRNA(Ala) + 24 tRNA(Arg) + 21 tRNA(Asn) + 42 tRNA(Asp) + 2 tRNA(Cys) + 19 tRNA(Gln) + 49 tRNA(Glu) + 20 tRNA(Gly) + 9 tRNA(His) + 27 tRNA(Ile) + 43 tRNA(Leu) + 38 tRNA(Lys) + 8 tRNA(Met) + 23 tRNA(Phe) + 18 tRNA(Pro) + 34 tRNA(Ser) + 22 tRNA(Thr) + 4 tRNA(Trp) + 17 tRNA(Tyr) + 25 tRNA(Val) + YBR247C_peptide | cytoplasm | - | - | -
r_YBR267W_peptide_translation | 1578 H2O + 789 ATP + 789 GTP + 19 Ala-tRNA(Ala) + 23 Arg-tRNA(Arg) + 19 Asn-tRNA(Asn) + 24 Asp-tRNA(Asp) + 7 Cys-tRNA(Cys) + 23 Gln-tRNA(Gln) + 46 Glu-tRNA(Glu) + 15 Gly-tRNA(Gly) + 11 His-tRNA(His) + 13 Ile-tRNA(Ile) + 35 Leu-tRNA(Leu) + 38 Lys-tRNA(Lys) + 10 Met-tRNA(Met) + 14 Phe-tRNA(Phe) + 15 Pro-tRNA(Pro) + 27 Ser-tRNA(Ser) + 19 Thr-tRNA(Thr) + 3 Trp-tRNA(Trp) + 14 Tyr-tRNA(Tyr) + 19 Val-tRNA(Val) -> 1578 H+ + 1578 phosphate + 789 ADP + 789 GDP + 19 tRNA(Ala) + 23 tRNA(Arg) + 19 tRNA(Asn) + 24 tRNA(Asp) + 7 tRNA(Cys) + 23 tRNA(Gln) + 46 tRNA(Glu) + 15 tRNA(Gly) + 11 tRNA(His) + 13 tRNA(Ile) + 35 tRNA(Leu) + 38 tRNA(Lys) + 10 tRNA(Met) + 14 tRNA(Phe) + 15 tRNA(Pro) + 27 tRNA(Ser) + 19 tRNA(Thr) + 3 tRNA(Trp) + 14 tRNA(Tyr) + 19 tRNA(Val) + YBR267W_peptide | cytoplasm | - | - | -
r_YCL031C_peptide_translation | 1194 H2O + 597 ATP + 597 GTP + 16 Ala-tRNA(Ala) + 10 Arg-tRNA(Arg) + 22 Asn-tRNA(Asn) + 18 Asp-tRNA(Asp) + 3 Cys-tRNA(Cys) + 11 Gln-tRNA(Gln) + 21 Glu-tRNA(Glu) + 7 Gly-tRNA(Gly) + 11 His-tRNA(His) + 15 Ile-tRNA(Ile) + 28 Leu-tRNA(Leu) + 35 Lys-tRNA(Lys) + 8 Met-tRNA(Met) + 18 Phe-tRNA(Phe) + 11 Pro-tRNA(Pro) + 23 Ser-tRNA(Ser) + 14 Thr-tRNA(Thr) + 2 Trp-tRNA(Trp) + 9 Tyr-tRNA(Tyr) + 16 Val-tRNA(Val) -> 1194 H+ + 1194 phosphate + 597 ADP + 597 GDP + 16 tRNA(Ala) + 10 tRNA(Arg) + 22 tRNA(Asn) + 18 tRNA(Asp) + 3 tRNA(Cys) + 11 tRNA(Gln) + 21 tRNA(Glu) + 7 tRNA(Gly) + 11 tRNA(His) + 15 tRNA(Ile) + 28 tRNA(Leu) + 35 tRNA(Lys) + 8 tRNA(Met) + 18 tRNA(Phe) + 11 tRNA(Pro) + 23 tRNA(Ser) + 14 tRNA(Thr) + 2 tRNA(Trp) + 9 tRNA(Tyr) + 16 tRNA(Val) + YCL031C_peptide | cytoplasm | - | - | -
r_YCL054W_peptide_translation | 3370 H2O + 1685 ATP + 1685 GTP + 53 Ala-tRNA(Ala) + 46 Arg-tRNA(Arg) + 43 Asn-tRNA(Asn) + 73 Asp-tRNA(Asp) + 6 Cys-tRNA(Cys) + 29 Gln-tRNA(Gln) + 82 Glu-tRNA(Glu) + 43 Gly-tRNA(Gly) + 13 His-tRNA(His) + 52 Ile-tRNA(Ile) + 61 Leu-tRNA(Leu) + 112 Lys-tRNA(Lys) + 26 Met-tRNA(Met) + 26 Phe-tRNA(Phe) + 25 Pro-tRNA(Pro) + 46 Ser-tRNA(Ser) + 37 Thr-tRNA(Thr) + 8 Trp-tRNA(Trp) + 17 Tyr-tRNA(Tyr) + 44 Val-tRNA(Val) -> 3370 H+ + 3370 phosphate + 1685 ADP + 1685 GDP + 53 tRNA(Ala) + 46 tRNA(Arg) + 43 tRNA(Asn) + 73 tRNA(Asp) + 6 tRNA(Cys) + 29 tRNA(Gln) + 82 tRNA(Glu) + 43 tRNA(Gly) + 13 tRNA(His) + 52 tRNA(Ile) + 61 tRNA(Leu) + 112 tRNA(Lys) + 26 tRNA(Met) + 26 tRNA(Phe) + 25 tRNA(Pro) + 46 tRNA(Ser) + 37 tRNA(Thr) + 8 tRNA(Trp) + 17 tRNA(Tyr) + 44 tRNA(Val) + YCL054W_peptide | cytoplasm | - | - | -
r_YCL059C_peptide_translation | 1270 H2O + 635 ATP + 635 GTP + 18 Ala-tRNA(Ala) + 23 Arg-tRNA(Arg) + 16 Asn-tRNA(Asn) + 18 Asp-tRNA(Asp) + 4 Cys-tRNA(Cys) + 11 Gln-tRNA(Gln) + 31 Glu-tRNA(Glu) + 9 Gly-tRNA(Gly) + 4 His-tRNA(His) + 19 Ile-tRNA(Ile) + 25 Leu-tRNA(Leu) + 40 Lys-tRNA(Lys) + 11 Met-tRNA(Met) + 13 Phe-tRNA(Phe) + 18 Pro-tRNA(Pro) + 11 Ser-tRNA(Ser) + 14 Thr-tRNA(Thr) + 4 Trp-tRNA(Trp) + 8 Tyr-tRNA(Tyr) + 20 Val-tRNA(Val) -> 1270 H+ + 1270 phosphate + 635 ADP + 635 GDP + 18 tRNA(Ala) + 23 tRNA(Arg) + 16 tRNA(Asn) + 18 tRNA(Asp) + 4 tRNA(Cys) + 11 tRNA(Gln) + 31 tRNA(Glu) + 9 tRNA(Gly) + 4 tRNA(His) + 19 tRNA(Ile) + 25 tRNA(Leu) + 40 tRNA(Lys) + 11 tRNA(Met) + 13 tRNA(Phe) + 18 tRNA(Pro) + 11 tRNA(Ser) + 14 tRNA(Thr) + 4 tRNA(Trp) + 8 tRNA(Tyr) + 20 tRNA(Val) + YCL059C_peptide | cytoplasm | - | - | -
r_YCR031C_peptide_translation | 554 H2O + 277 ATP + 277 GTP + 17 Ala-tRNA(Ala) + 15 Arg-tRNA(Arg) + 3 Asn-tRNA(Asn) + 8 Asp-tRNA(Asp) + Cys-tRNA(Cys) + 4 Gln-tRNA(Gln) + 4 Glu-tRNA(Glu) + 15 Gly-tRNA(Gly) + 2 His-tRNA(His) + 6 Ile-tRNA(Ile) + 6 Leu-tRNA(Leu) + 9 Lys-tRNA(Lys) + 4 Met-tRNA(Met) + 3 Phe-tRNA(Phe) + 5 Pro-tRNA(Pro) + 9 Ser-tRNA(Ser) + 11 Thr-tRNA(Thr) + 2 Tyr-tRNA(Tyr) + 14 Val-tRNA(Val) -> 554 H+ + 554 phosphate + 277 ADP + 277 GDP + 17 tRNA(Ala) + 15 tRNA(Arg) + 3 tRNA(Asn) + 8 tRNA(Asp) + tRNA(Cys) + 4 tRNA(Gln) + 4 tRNA(Glu) + 15 tRNA(Gly) + 2 tRNA(His) + 6 tRNA(Ile) + 6 tRNA(Leu) + 9 tRNA(Lys) + 4 tRNA(Met) + 3 tRNA(Phe) + 5 tRNA(Pro) + 9 tRNA(Ser) + 11 tRNA(Thr) + 2 tRNA(Tyr) + 14 tRNA(Val) + YCR031C_peptide | cytoplasm | - | - | -
r_YCR057C_peptide_translation | 3698 H2O + 1849 ATP + 1849 GTP + 58 Ala-tRNA(Ala) + 44 Arg-tRNA(Arg) + 54 Asn-tRNA(Asn) + 75 Asp-tRNA(Asp) + 8 Cys-tRNA(Cys) + 34 Gln-tRNA(Gln) + 61 Glu-tRNA(Glu) + 53 Gly-tRNA(Gly) + 18 His-tRNA(His) + 55 Ile-tRNA(Ile) + 75 Leu-tRNA(Leu) + 52 Lys-tRNA(Lys) + 14 Met-tRNA(Met) + 60 Phe-tRNA(Phe) + 25 Pro-tRNA(Pro) + 86 Ser-tRNA(Ser) + 52 Thr-tRNA(Thr) + 14 Trp-tRNA(Trp) + 22 Tyr-tRNA(Tyr) + 64 Val-tRNA(Val) -> 3698 H+ + 3698 phosphate + 1849 ADP + 1849 GDP + 58 tRNA(Ala) + 44 tRNA(Arg) + 54 tRNA(Asn) + 75 tRNA(Asp) + 8 tRNA(Cys) + 34 tRNA(Gln) + 61 tRNA(Glu) + 53 tRNA(Gly) + 18 tRNA(His) + 55 tRNA(Ile) + 75 tRNA(Leu) + 52 tRNA(Lys) + 14 tRNA(Met) + 60 tRNA(Phe) + 25 tRNA(Pro) + 86 tRNA(Ser) + 52 tRNA(Thr) + 14 tRNA(Trp) + 22 tRNA(Tyr) + 64 tRNA(Val) + YCR057C_peptide | cytoplasm | - | - | -
r_YCR072C_peptide_translation | 2066 H2O + 1033 ATP + 1033 GTP + 27 Ala-tRNA(Ala) + 23 Arg-tRNA(Arg) + 19 Asn-tRNA(Asn) + 36 Asp-tRNA(Asp) + 12 Cys-tRNA(Cys) + 15 Gln-tRNA(Gln) + 15 Glu-tRNA(Glu) + 37 Gly-tRNA(Gly) + 17 His-tRNA(His) + 28 Ile-tRNA(Ile) + 39 Leu-tRNA(Leu) + 41 Lys-tRNA(Lys) + 11 Met-tRNA(Met) + 10 Phe-tRNA(Phe) + 26 Pro-tRNA(Pro) + 55 Ser-tRNA(Ser) + 39 Thr-tRNA(Thr) + 16 Trp-tRNA(Trp) + 13 Tyr-tRNA(Tyr) + 37 Val-tRNA(Val) -> 2066 H+ + 2066 phosphate + 1033 ADP + 1033 GDP + 27 tRNA(Ala) + 23 tRNA(Arg) + 19 tRNA(Asn) + 36 tRNA(Asp) + 12 tRNA(Cys) + 15 tRNA(Gln) + 15 tRNA(Glu) + 37 tRNA(Gly) + 17 tRNA(His) + 28 tRNA(Ile) + 39 tRNA(Leu) + 41 tRNA(Lys) + 11 tRNA(Met) + 10 tRNA(Phe) + 26 tRNA(Pro) + 55 tRNA(Ser) + 39 tRNA(Thr) + 16 tRNA(Trp) + 13 tRNA(Tyr) + 37 tRNA(Val) + YCR072C_peptide | cytoplasm | - | - | -
r_YDL007W_peptide_translation | 1754 H2O + 877 ATP + 877 GTP + 20 Ala-tRNA(Ala) + 20 Arg-tRNA(Arg) + 14 Asn-tRNA(Asn) + 28 Asp-tRNA(Asp) + 4 Cys-tRNA(Cys) + 17 Gln-tRNA(Gln) + 42 Glu-tRNA(Glu) + 32 Gly-tRNA(Gly) + 6 His-tRNA(His) + 31 Ile-tRNA(Ile) + 47 Leu-tRNA(Leu) + 44 Lys-tRNA(Lys) + 15 Met-tRNA(Met) + 10 Phe-tRNA(Phe) + 23 Pro-tRNA(Pro) + 28 Ser-tRNA(Ser) + 23 Thr-tRNA(Thr) + 10 Tyr-tRNA(Tyr) + 24 Val-tRNA(Val) -> 1754 H+ + 1754 phosphate + 877 ADP + 877 GDP + 20 tRNA(Ala) + 20 tRNA(Arg) + 14 tRNA(Asn) + 28 tRNA(Asp) + 4 tRNA(Cys) + 17 tRNA(Gln) + 42 tRNA(Glu) + 32 tRNA(Gly) + 6 tRNA(His) + 31 tRNA(Ile) + 47 tRNA(Leu) + 44 tRNA(Lys) + 15 tRNA(Met) + 10 tRNA(Phe) + 23 tRNA(Pro) + 28 tRNA(Ser) + 23 tRNA(Thr) + 10 tRNA(Tyr) + 24 tRNA(Val) + YDL007W_peptide | cytoplasm | - | - | -
r_YDL014W_peptide_translation | 1314 H2O + 657 ATP + 657 GTP + 25 Ala-tRNA(Ala) + 35 Arg-tRNA(Arg) + 5 Asn-tRNA(Asn) + 12 Asp-tRNA(Asp) + 3 Cys-tRNA(Cys) + 6 Gln-tRNA(Gln) + 20 Glu-tRNA(Glu) + 62 Gly-tRNA(Gly) + 7 His-tRNA(His) + 18 Ile-tRNA(Ile) + 16 Leu-tRNA(Leu) + 18 Lys-tRNA(Lys) + 9 Met-tRNA(Met) + 10 Phe-tRNA(Phe) + 16 Pro-tRNA(Pro) + 24 Ser-tRNA(Ser) + 6 Thr-tRNA(Thr) + Trp-tRNA(Trp) + 8 Tyr-tRNA(Tyr) + 27 Val-tRNA(Val) -> 1314 H+ + 1314 phosphate + 657 ADP + 657 GDP + 25 tRNA(Ala) + 35 tRNA(Arg) + 5 tRNA(Asn) + 12 tRNA(Asp) + 3 tRNA(Cys) + 6 tRNA(Gln) + 20 tRNA(Glu) + 62 tRNA(Gly) + 7 tRNA(His) + 18 tRNA(Ile) + 16 tRNA(Leu) + 18 tRNA(Lys) + 9 tRNA(Met) + 10 tRNA(Phe) + 16 tRNA(Pro) + 24 tRNA(Ser) + 6 tRNA(Thr) + tRNA(Trp) + 8 tRNA(Tyr) + 27 tRNA(Val) + YDL014W_peptide | cytoplasm | - | - | -
r_YDL031W_peptide_translation | 3986 H2O + 1993 ATP + 1993 GTP + 72 Ala-tRNA(Ala) + 59 Arg-tRNA(Arg) + 57 Asn-tRNA(Asn) + 73 Asp-tRNA(Asp) + 2 Cys-tRNA(Cys) + 43 Gln-tRNA(Gln) + 76 Glu-tRNA(Glu) + 53 Gly-tRNA(Gly) + 12 His-tRNA(His) + 48 Ile-tRNA(Ile) + 93 Leu-tRNA(Leu) + 109 Lys-tRNA(Lys) + 24 Met-tRNA(Met) + 41 Phe-tRNA(Phe) + 39 Pro-tRNA(Pro) + 71 Ser-tRNA(Ser) + 44 Thr-tRNA(Thr) + 5 Trp-tRNA(Trp) + 27 Tyr-tRNA(Tyr) + 48 Val-tRNA(Val) -> 3986 H+ + 3986 phosphate + 1993 ADP + 1993 GDP + 72 tRNA(Ala) + 59 tRNA(Arg) + 57 tRNA(Asn) + 73 tRNA(Asp) + 2 tRNA(Cys) + 43 tRNA(Gln) + 76 tRNA(Glu) + 53 tRNA(Gly) + 12 tRNA(His) + 48 tRNA(Ile) + 93 tRNA(Leu) + 109 tRNA(Lys) + 24 tRNA(Met) + 41 tRNA(Phe) + 39 tRNA(Pro) + 71 tRNA(Ser) + 44 tRNA(Thr) + 5 tRNA(Trp) + 27 tRNA(Tyr) + 48 tRNA(Val) + YDL031W_peptide | cytoplasm | - | - | -
r_YDL061C_peptide_translation | 230 H2O + 115 ATP + 115 GTP + 2 Ala-tRNA(Ala) + 8 Arg-tRNA(Arg) + 3 Asn-tRNA(Asn) + 2 Asp-tRNA(Asp) + 4 Cys-tRNA(Cys) + 2 Gln-tRNA(Gln) + 2 Glu-tRNA(Glu) + 4 Gly-tRNA(Gly) + 4 His-tRNA(His) + 2 Ile-tRNA(Ile) + 2 Leu-tRNA(Leu) + 4 Lys-tRNA(Lys) + 2 Met-tRNA(Met) + 4 Phe-tRNA(Phe) + Pro-tRNA(Pro) + 4 Ser-tRNA(Ser) + Thr-tRNA(Thr) + Trp-tRNA(Trp) + 2 Tyr-tRNA(Tyr) + 3 Val-tRNA(Val) -> 230 H+ + 230 phosphate + 115 ADP + 115 GDP + 2 tRNA(Ala) + 8 tRNA(Arg) + 3 tRNA(Asn) + 2 tRNA(Asp) + 4 tRNA(Cys) + 2 tRNA(Gln) + 2 tRNA(Glu) + 4 tRNA(Gly) + 4 tRNA(His) + 2 tRNA(Ile) + 2 tRNA(Leu) + 4 tRNA(Lys) + 2 tRNA(Met) + 4 tRNA(Phe) + tRNA(Pro) + 4 tRNA(Ser) + tRNA(Thr) + tRNA(Trp) + 2 tRNA(Tyr) + 3 tRNA(Val) + YDL061C_peptide | cytoplasm | - | - | -
r_YDL075W_peptide_translation | 458 H2O + 229 ATP + 229 GTP + 10 Ala-tRNA(Ala) + 11 Arg-tRNA(Arg) + 4 Asn-tRNA(Asn) + 5 Asp-tRNA(Asp) + 2 Gln-tRNA(Gln) + 10 Glu-tRNA(Glu) + 6 Gly-tRNA(Gly) + 3 His-tRNA(His) + 4 Ile-tRNA(Ile) + 11 Leu-tRNA(Leu) + 13 Lys-tRNA(Lys) + 3 Met-tRNA(Met) + 3 Phe-tRNA(Phe) + 4 Pro-tRNA(Pro) + 4 Ser-tRNA(Ser) + 4 Thr-tRNA(Thr) + Trp-tRNA(Trp) + 3 Tyr-tRNA(Tyr) + 13 Val-tRNA(Val) -> 458 H+ + 458 phosphate + 229 ADP + 229 GDP + 10 tRNA(Ala) + 11 tRNA(Arg) + 4 tRNA(Asn) + 5 tRNA(Asp) + 2 tRNA(Gln) + 10 tRNA(Glu) + 6 tRNA(Gly) + 3 tRNA(His) + 4 tRNA(Ile) + 11 tRNA(Leu) + 13 tRNA(Lys) + 3 tRNA(Met) + 3 tRNA(Phe) + 4 tRNA(Pro) + 4 tRNA(Ser) + 4 tRNA(Thr) + tRNA(Trp) + 3 tRNA(Tyr) + 13 tRNA(Val) + YDL075W_peptide | cytoplasm | - | - | -
r_YDL081C_peptide_translation | 430 H2O + 215 ATP + 215 GTP + 20 Ala-tRNA(Ala) + 5 Asn-tRNA(Asn) + 8 Asp-tRNA(Asp) + Gln-tRNA(Gln) + 15 Glu-tRNA(Glu) + 10 Gly-tRNA(Gly) + 5 Ile-tRNA(Ile) + 11 Leu-tRNA(Leu) + 5 Lys-tRNA(Lys) + 3 Met-tRNA(Met) + 4 Phe-tRNA(Phe) + 2 Pro-tRNA(Pro) + 8 Ser-tRNA(Ser) + 3 Thr-tRNA(Thr) + Trp-tRNA(Trp) + Tyr-tRNA(Tyr) + 5 Val-tRNA(Val) -> 430 H+ + 430 phosphate + 215 ADP + 215 GDP + 20 tRNA(Ala) + 5 tRNA(Asn) + 8 tRNA(Asp) + tRNA(Gln) + 15 tRNA(Glu) + 10 tRNA(Gly) + 5 tRNA(Ile) + 11 tRNA(Leu) + 5 tRNA(Lys) + 3 tRNA(Met) + 4 tRNA(Phe) + 2 tRNA(Pro) + 8 tRNA(Ser) + 3 tRNA(Thr) + tRNA(Trp) + tRNA(Tyr) + 5 tRNA(Val) + YDL081C_peptide | cytoplasm | - | - | -
r_YDL082W_peptide_translation | 802 H2O + 401 ATP + 401 GTP + 32 Ala-tRNA(Ala) + 26 Arg-tRNA(Arg) + 9 Asn-tRNA(Asn) + 6 Asp-tRNA(Asp) + 9 Gln-tRNA(Gln) + 14 Glu-tRNA(Glu) + 8 Gly-tRNA(Gly) + 4 His-tRNA(His) + 10 Ile-tRNA(Ile) + 11 Leu-tRNA(Leu) + 20 Lys-tRNA(Lys) + 2 Met-tRNA(Met) + 8 Phe-tRNA(Phe) + 9 Pro-tRNA(Pro) + 6 Ser-tRNA(Ser) + 8 Thr-tRNA(Thr) + Trp-tRNA(Trp) + 3 Tyr-tRNA(Tyr) + 14 Val-tRNA(Val) -> 802 H+ + 802 phosphate + 401 ADP + 401 GDP + 32 tRNA(Ala) + 26 tRNA(Arg) + 9 tRNA(Asn) + 6 tRNA(Asp) + 9 tRNA(Gln) + 14 tRNA(Glu) + 8 tRNA(Gly) + 4 tRNA(His) + 10 tRNA(Ile) + 11 tRNA(Leu) + 20 tRNA(Lys) + 2 tRNA(Met) + 8 tRNA(Phe) + 9 tRNA(Pro) + 6 tRNA(Ser) + 8 tRNA(Thr) + tRNA(Trp) + 3 tRNA(Tyr) + 14 tRNA(Val) + YDL082W_peptide | cytoplasm | - | - | -
r_YDL083C_peptide_translation | 578 H2O + 289 ATP + 289 GTP + 12 Ala-tRNA(Ala) + 10 Arg-tRNA(Arg) + 3 Asn-tRNA(Asn) + 5 Asp-tRNA(Asp) + 6 Gln-tRNA(Gln) + 6 Glu-tRNA(Glu) + 12 Gly-tRNA(Gly) + 3 His-tRNA(His) + 8 Ile-tRNA(Ile) + 11 Leu-tRNA(Leu) + 17 Lys-tRNA(Lys) + 2 Met-tRNA(Met) + 6 Phe-tRNA(Phe) + 6 Pro-tRNA(Pro) + 11 Ser-tRNA(Ser) + 6 Thr-tRNA(Thr) + 6 Tyr-tRNA(Tyr) + 14 Val-tRNA(Val) -> 578 H+ + 578 phosphate + 289 ADP + 289 GDP + 12 tRNA(Ala) + 10 tRNA(Arg) + 3 tRNA(Asn) + 5 tRNA(Asp) + 6 tRNA(Gln) + 6 tRNA(Glu) + 12 tRNA(Gly) + 3 tRNA(His) + 8 tRNA(Ile) + 11 tRNA(Leu) + 17 tRNA(Lys) + 2 tRNA(Met) + 6 tRNA(Phe) + 6 tRNA(Pro) + 11 tRNA(Ser) + 6 tRNA(Thr) + 6 tRNA(Tyr) + 14 tRNA(Val) + YDL083C_peptide | cytoplasm | - | - | -
r_YDL097C_peptide_translation | 1742 H2O + 871 ATP + 871 GTP + 30 Ala-tRNA(Ala) + 13 Arg-tRNA(Arg) + 19 Asn-tRNA(Asn) + 28 Asp-tRNA(Asp) + 6 Cys-tRNA(Cys) + 21 Gln-tRNA(Gln) + 35 Glu-tRNA(Glu) + 13 Gly-tRNA(Gly) + 10 His-tRNA(His) + 21 Ile-tRNA(Ile) + 57 Leu-tRNA(Leu) + 43 Lys-tRNA(Lys) + 11 Met-tRNA(Met) + 16 Phe-tRNA(Phe) + 7 Pro-tRNA(Pro) + 36 Ser-tRNA(Ser) + 21 Thr-tRNA(Thr) + Trp-tRNA(Trp) + 23 Tyr-tRNA(Tyr) + 24 Val-tRNA(Val) -> 1742 H+ + 1742 phosphate + 871 ADP + 871 GDP + 30 tRNA(Ala) + 13 tRNA(Arg) + 19 tRNA(Asn) + 28 tRNA(Asp) + 6 tRNA(Cys) + 21 tRNA(Gln) + 35 tRNA(Glu) + 13 tRNA(Gly) + 10 tRNA(His) + 21 tRNA(Ile) + 57 tRNA(Leu) + 43 tRNA(Lys) + 11 tRNA(Met) + 16 tRNA(Phe) + 7 tRNA(Pro) + 36 tRNA(Ser) + 21 tRNA(Thr) + tRNA(Trp) + 23 tRNA(Tyr) + 24 tRNA(Val) + YDL097C_peptide | cytoplasm | - | - | -
r_YDL130W_peptide_translation | 430 H2O + 215 ATP + 215 GTP + 24 Ala-tRNA(Ala) + 4 Asn-tRNA(Asn) + 11 Asp-tRNA(Asp) + 11 Glu-tRNA(Glu) + 12 Gly-tRNA(Gly) + His-tRNA(His) + 6 Ile-tRNA(Ile) + 8 Leu-tRNA(Leu) + 5 Lys-tRNA(Lys) + 3 Met-tRNA(Met) + 5 Phe-tRNA(Phe) + Pro-tRNA(Pro) + 7 Ser-tRNA(Ser) + 3 Thr-tRNA(Thr) + Trp-tRNA(Trp) + Tyr-tRNA(Tyr) + 4 Val-tRNA(Val) -> 430 H+ + 430 phosphate + 215 ADP + 215 GDP + 24 tRNA(Ala) + 4 tRNA(Asn) + 11 tRNA(Asp) + 11 tRNA(Glu) + 12 tRNA(Gly) + tRNA(His) + 6 tRNA(Ile) + 8 tRNA(Leu) + 5 tRNA(Lys) + 3 tRNA(Met) + 5 tRNA(Phe) + tRNA(Pro) + 7 tRNA(Ser) + 3 tRNA(Thr) + tRNA(Trp) + tRNA(Tyr) + 4 tRNA(Val) + YDL130W_peptide | cytoplasm | - | - | -
r_YDL133C_A_peptide_translation | 106 H2O + 53 ATP + 53 GTP + 2 Ala-tRNA(Ala) + 10 Arg-tRNA(Arg) + Leu-tRNA(Leu) + 7 Lys-tRNA(Lys) + 2 Met-tRNA(Met) + Ser-tRNA(Ser) + Thr-tRNA(Thr) + Trp-tRNA(Trp) + Val-tRNA(Val) -> 106 H+ + 106 phosphate + 53 ADP + 53 GDP + 2 tRNA(Ala) + 10 tRNA(Arg) + tRNA(Leu) + 7 tRNA(Lys) + 2 tRNA(Met) + tRNA(Ser) + tRNA(Thr) + tRNA(Trp) + tRNA(Val) + YDL133C_A_peptide | cytoplasm | - | - | -
r_YDL136W_peptide_translation | 486 H2O + 243 ATP + 243 GTP + 13 Ala-tRNA(Ala) + 11 Arg-tRNA(Arg) + Asn-tRNA(Asn) + 2 Asp-tRNA(Asp) + Cys-tRNA(Cys) + 11 Gln-tRNA(Gln) + 8 Glu-tRNA(Glu) + 2 Gly-tRNA(Gly) + 5 Ile-tRNA(Ile) + 13 Leu-tRNA(Leu) + 22 Lys-tRNA(Lys) + 2 Met-tRNA(Met) + 2 Phe-tRNA(Phe) + 4 Pro-tRNA(Pro) + 6 Ser-tRNA(Ser) + 6 Thr-tRNA(Thr) + 4 Tyr-tRNA(Tyr) + 8 Val-tRNA(Val) -> 486 H+ + 486 phosphate + 243 ADP + 243 GDP + 13 tRNA(Ala) + 11 tRNA(Arg) + tRNA(Asn) + 2 tRNA(Asp) + tRNA(Cys) + 11 tRNA(Gln) + 8 tRNA(Glu) + 2 tRNA(Gly) + 5 tRNA(Ile) + 13 tRNA(Leu) + 22 tRNA(Lys) + 2 tRNA(Met) + 2 tRNA(Phe) + 4 tRNA(Pro) + 6 tRNA(Ser) + 6 tRNA(Thr) + 4 tRNA(Tyr) + 8 tRNA(Val) + YDL136W_peptide | cytoplasm | - | - | -